Aminoacyl-tRNA biosynthesis - Brucella melitensis M28
KEGG pathway bmz00970
Organism: Brucella melitensis M28 (Prokaryotes > Bacteria > Alphaproteobacteria > Brucella)
Derived from the reference map by orthology, which does not show that the pathway is active here.
Class: Genetic Information Processing > Translation

[Reactions]
  L-Tyrosine => L-Tyrosyl-tRNA(Tyr). ATP + L-Tyrosine + tRNA(Tyr) <=> AMP + Diphosphate + L-Tyrosyl-tRNA(Tyr) (R02918, EC 6.1.1.1). Catalysed by tyrosyl-tRNA synthetase: tyrS (BM28_A0940).
  L-Alanine => L-Alanyl-tRNA. ATP + L-Alanine + tRNA(Ala) <=> AMP + Diphosphate + L-Alanyl-tRNA (R03038, EC 6.1.1.7). Catalysed by alanyl-tRNA synthetase: alaS (BM28_A1210).
  L-Arginine => L-Arginyl-tRNA(Arg). ATP + L-Arginine + tRNA(Arg) <=> AMP + Diphosphate + L-Arginyl-tRNA(Arg) (R03646, EC 6.1.1.19). Catalysed by arginyl-tRNA synthetase: argS (BM28_A0884).
  L-Asparaginyl-tRNA(Asn) => L-Aspartyl-tRNA(Asn). L-Asparaginyl-tRNA(Asn) + L-Glutamate + Orthophosphate + ADP <=> L-Aspartyl-tRNA(Asn) + L-Glutamine + ATP + H2O (R04212, EC 6.3.5.6). Catalysed by aspartyl-tRNA(Asn)/glutamyl-tRNA(Gln) amidotransferase subunit A: gatA (BM28_B0566), BM28_B0985, iaaH (BM28_A0587); aspartyl-tRNA(Asn)/glutamyl-tRNA(Gln) amidotransferase subunit B: gatB (BM28_A0909); aspartyl-tRNA(Asn)/glutamyl-tRNA(Gln) amidotransferase subunit C: gatC (BM28_B0567).
  L-Cysteine => L-Cysteinyl-tRNA(Cys). ATP + L-Cysteine + tRNA(Cys) <=> AMP + Diphosphate + L-Cysteinyl-tRNA(Cys) (R03650, EC 6.1.1.16). Catalysed by cysteinyl-tRNA synthetase: cysS (BM28_A0686).
  Glutaminyl-tRNA => L-Glutamyl-tRNA(Gln). Glutaminyl-tRNA + L-Glutamate + Orthophosphate + ADP <=> L-Glutamyl-tRNA(Gln) + L-Glutamine + ATP + H2O (R03905, EC 6.3.5.7). Catalysed by aspartyl-tRNA(Asn)/glutamyl-tRNA(Gln) amidotransferase subunit A: gatA, BM28_B0985, iaaH; aspartyl-tRNA(Asn)/glutamyl-tRNA(Gln) amidotransferase subunit B: gatB; aspartyl-tRNA(Asn)/glutamyl-tRNA(Gln) amidotransferase subunit C: gatC.
  Glycine => Glycyl-tRNA(Gly). ATP + Glycine + tRNA(Gly) <=> AMP + Diphosphate + Glycyl-tRNA(Gly) (R03654, EC 6.1.1.14). Catalysed by glycyl-tRNA synthetase alpha chain: glyQ (BM28_A0426); glycyl-tRNA synthetase beta chain: glyS (BM28_A0427).
  L-Histidine => L-Histidyl-tRNA(His). ATP + L-Histidine + tRNA(His) <=> AMP + Diphosphate + L-Histidyl-tRNA(His) (R03655, EC 6.1.1.21). Catalysed by histidyl-tRNA synthetase: hisS (BM28_B0183).
  L-Isoleucine => L-Isoleucyl-tRNA(Ile). ATP + L-Isoleucine + tRNA(Ile) <=> AMP + Diphosphate + L-Isoleucyl-tRNA(Ile) (R03656, EC 6.1.1.5). Catalysed by isoleucyl-tRNA synthetase: ileS (BM28_B0195).
  L-Leucine => L-Leucyl-tRNA. ATP + L-Leucine + tRNA(Leu) <=> AMP + Diphosphate + L-Leucyl-tRNA (R03657, EC 6.1.1.4). Catalysed by leucyl-tRNA synthetase: leuS (BM28_A1799).
  L-Lysine => L-Lysyl-tRNA. ATP + L-Lysine + tRNA(Lys) <=> AMP + Diphosphate + L-Lysyl-tRNA (R03658, EC 6.1.1.6). Catalysed by lysyl-tRNA synthetase, class I: lysS (BM28_B0758).
  L-Methionine => L-Methionyl-tRNA. ATP + L-Methionine + tRNA(Met) <=> AMP + Diphosphate + L-Methionyl-tRNA (R03659, EC 6.1.1.10). Catalysed by methionyl-tRNA synthetase: metG (BM28_A1005).
  L-Methionyl-tRNA + 10-Formyltetrahydrofolate <=> Tetrahydrofolate + N-Formylmethionyl-tRNA (R03940, EC 2.1.2.9). Catalysed by methionyl-tRNA formyltransferase: BM28_B1011.
  L-Phenylalanine => L-Phenylalanyl-tRNA(Phe). ATP + L-Phenylalanine + tRNA(Phe) <=> AMP + Diphosphate + L-Phenylalanyl-tRNA(Phe) (R03660, EC 6.1.1.20). Catalysed by phenylalanyl-tRNA synthetase alpha chain: pheS (BM28_A2110); phenylalanyl-tRNA synthetase beta chain: pheT (BM28_A2111).
  L-Proline => L-Prolyl-tRNA(Pro). ATP + L-Proline + tRNA(Pro) <=> AMP + Diphosphate + L-Prolyl-tRNA(Pro) (R03661, EC 6.1.1.15). Catalysed by prolyl-tRNA synthetase: proS (BM28_A0833).
  L-Serine => L-Seryl-tRNA(Ser). ATP + L-Serine + tRNA(Ser) <=> AMP + Diphosphate + L-Seryl-tRNA(Ser) (R03662, EC 6.1.1.11). Catalysed by seryl-tRNA synthetase: serS (BM28_A0892).
  L-Threonine => L-Threonyl-tRNA(Thr). ATP + L-Threonine + tRNA(Thr) <=> AMP + Diphosphate + L-Threonyl-tRNA(Thr) (R03663, EC 6.1.1.3). Catalysed by threonyl-tRNA synthetase: thrS (BM28_A1081).
  L-Tryptophan => L-Tryptophanyl-tRNA(Trp). ATP + L-Tryptophan + tRNA(Trp) <=> AMP + Diphosphate + L-Tryptophanyl-tRNA(Trp) (R03664, EC 6.1.1.2). Catalysed by tryptophanyl-tRNA synthetase: trpS (BM28_A0152).
  L-Valine => L-Valyl-tRNA(Val). ATP + L-Valine + tRNA(Val) <=> AMP + Diphosphate + L-Valyl-tRNA(Val) (R03665, EC 6.1.1.9). Catalysed by valyl-tRNA synthetase: valS (BM28_A0960).
  L-Aspartate => L-Aspartyl-tRNA(Asp). tRNA(Asp) + L-Aspartate + ATP <=> L-Aspartyl-tRNA(Asp) + Diphosphate + AMP (R05577, EC 6.1.1.12). Catalysed by aspartyl-tRNA synthetase: aspS (BM28_A0763).
  L-Glutamate => L-Glutamyl-tRNA(Glu). tRNA(Glu) + L-Glutamate + ATP <=> L-Glutamyl-tRNA(Glu) + Diphosphate + AMP (R05578, EC 6.1.1.17). Catalysed by glutamyl-tRNA synthetase: gltX (BM28_A1025), BM28_A1155.
  L-Serine => L-Seryl-tRNA(Sec). ATP + L-Serine + tRNA(Sec) <=> AMP + Diphosphate + L-Seryl-tRNA(Sec) (R08218, EC 6.1.1.11). Catalysed by seryl-tRNA synthetase: serS.

[Other genes on the map]
  BM28_At01: tRNA-Ala [K14218]
  BM28_At32: tRNA-Ala [K14218]
  BM28_Bt13: tRNA-Ala [K14218]
  BM28_At37: tRNA-Ala [K14218]
  BM28_At40: tRNA-Ala [K14218]
  BM28_At05: tRNA-Arg [K14219]
  BM28_At09: tRNA-Arg [K14219]
  BM28_At16: tRNA-Arg [K14219]
  BM28_At41: tRNA-Arg [K14219]
  BM28_Bt06: tRNA-Asn [K14220]
  BM28_At12: tRNA-Asp [K14221]
  BM28_Bt02: tRNA-Asp [K14221]
  BM28_Bt05: tRNA-Cys [K14222]
  BM28_At30: tRNA-Gln [K14223]
  BM28_At06: tRNA-Gln [K14223]
  BM28_At24: tRNA-Glu [K14224]
  BM28_At25: tRNA-Glu [K14224]
  BM28_At34: tRNA-Glu [K14224]
  BM28_At17: tRNA-Gly [K14225]
  BM28_At22: tRNA-Gly [K14225]
  BM28_Bt08: tRNA-Gly [K14225]
  BM28_Bt09: tRNA-Gly [K14225]
  BM28_At29: tRNA-His [K14226]
  BM28_At33: tRNA-Ile [K14227]
  BM28_Bt14: tRNA-Ile [K14227]
  BM28_At38: tRNA-Ile [K14227]
  BM28_At13: tRNA-Leu [K14228]
  BM28_At18: tRNA-Leu [K14228]
  BM28_At19: tRNA-Leu [K14228]
  BM28_At20: tRNA-Leu [K14228]
  BM28_At39: tRNA-Leu [K14228]
  BM28_Bt10: tRNA-Leu [K14228]
  BM28_At26: tRNA-Lys [K14229]
  BM28_Bt04: tRNA-Lys [K14229]
  BM28_At27: tRNA-Met [K14230]
  BM28_At28: tRNA-Met [K14230]
  BM28_At31: tRNA-Met [K14230]
  BM28_At36: tRNA-Met [K14230]
  BM28_Bt12: tRNA-Met [K14230]
  BM28_At03: tRNA-Phe [K14231]
  BM28_At08: tRNA-Pro [K14232]
  BM28_At10: tRNA-Pro [K14232]
  BM28_At02: tRNA-Pro [K14232]
  BM28_At07: tRNA-Ser [K14233]
  BM28_At35: tRNA-Ser [K14233]
  BM28_Bt11: tRNA-Ser [K14233]
  BM28_Bt03: tRNA-Ser [K14233]
  BM28_At04: tRNA-Thr [K14234]
  BM28_At14: tRNA-Thr [K14234]
  BM28_Bt07: tRNA-Thr [K14234]
  BM28_At21: tRNA-Trp [K14235]
  BM28_At23: tRNA-Tyr [K14236]
  BM28_Bt01: tRNA-Val [K14237]
  BM28_At11: tRNA-Val [K14237]
  BM28_At15: tRNA-Val [K14237]

[Compounds on the reference map, across all species]
L-Glutamate; Glycine; L-Alanine; L-Lysine; L-Aspartate; L-Arginine; L-Glutamine; L-Serine; L-Methionine; L-Tryptophan; L-Phenylalanine; L-Tyrosine; L-Cysteine; Tetrahydrofolate; L-Leucine; L-Histidine; L-Proline; L-Asparagine; L-Valine; L-Threonine; 10-Formyltetrahydrofolate; L-Isoleucine; L-Alanyl-tRNA; O-Phospho-L-serine; L-Lysyl-tRNA; L-Leucyl-tRNA; L-Arginyl-tRNA(Arg); Glutaminyl-tRNA; Glycyl-tRNA(Gly); L-Methionyl-tRNA; L-Seryl-tRNA(Ser); L-Valyl-tRNA(Val); L-Prolyl-tRNA(Pro); L-Tyrosyl-tRNA(Tyr); L-Aspartyl-tRNA(Asp); L-Glutamyl-tRNA(Glu); L-Histidyl-tRNA(His); L-Threonyl-tRNA(Thr); L-Cysteinyl-tRNA(Cys); L-Isoleucyl-tRNA(Ile); N-Formylmethionyl-tRNA; L-Asparaginyl-tRNA(Asn); L-Phenylalanyl-tRNA(Phe); L-Tryptophanyl-tRNA(Trp); L-Glutamyl-tRNA(Gln); L-Aspartyl-tRNA(Asn); L-Seryl-tRNA(Sec); L-Selenocysteinyl-tRNA(Sec); L-Pyrrolysine; O-Phosphoseryl-tRNA(Sec); O-Phosphoseryl-tRNA(Cys); L-Pyrrolysyl-tRNA(Pyl)

[Related pathways]
  Alanine, aspartate and glutamate metabolism; Glycine, serine and threonine metabolism; Cysteine and methionine metabolism; Valine, leucine and isoleucine biosynthesis; Lysine biosynthesis; Arginine and proline metabolism; Histidine metabolism; Tryptophan metabolism; Phenylalanine, tyrosine and tryptophan biosynthesis
